One subsystem of 2702.343 (emmamglass/Gardnerella_Pangenome), a genome-scale metabolic model of Gardnerella vaginalis: 8 reactions and 11 genes.
The model file names no subsystems; reactions are grouped by the subsystem or pathway that their identifiers have in BiGG, VMH, KEGG or MetaCyc, so a group may be only a fragment of its pathway.
Gene identifiers with a prefix, such as gvh:HMPREF9231_0959, appear to be sequence matches in KEGG and can belong to other species.

- Glycerol-3-phosphate + H2O -> Glycerol + Phosphate in the cytosol. Sn-Glycerol-3-Phosphate Phosphohydrolase (EC 3.1.3.21), encoded by gvh:HMPREF9231_0959 or goq:ACH46_11765.
- Triglyceride + H2O <-> 1,2-Diacyl-sn-glycerol + Fatty acid + H+ in the cytosol. Triacylglycerol acylhydrolase (EC 3.1.1.3), encoded by pbw:D172_005850.
- 2,3-Di-O-acyl-1-O-(6-O-alpha-D-galactosyl-beta-D-galactosyl)-D- glycerol + H2O <-> MGDG + alpha-D-Galactose in the cytosol. Digalactosyl-diacylglycerol galactohydrolase (EC 3.2.1.22), encoded by bcor:BCOR_0138.
- Diglucosyl-diacylglycerol + Phosphatidylglycerol <-> Glycerophosphoglycoglycerolipid + 1,2-Diacyl-sn-glycerol in the cytosol. Phosphatidylglycerol:Membrane-Derived-Oligosaccharide-D-Glucose Glycerophosphotransferase (EC 2.7.8.20), encoded by ctet:BN906_02139.
- 1,2-Diacyl-sn-glycerol + UDP-glucose <-> Glcbeta1->3acyl2Gro + UDP in the cytosol. UDPglucose:1,2-diacylglycerol 3-D-glucosyltransferase (EC 2.4.1.157, 2.4.1.336), encoded by mpz:Marpi_0366 or gvg:HMPREF0421_20434.
- ATP + 1,2-Diacyl-sn-glycerol <-> ADP + H+ + 1,2-diacyl-sn-glycerol 3-phosphate in the cytosol. ATP:1,2-diacylglycerol 3-phosphotransferase (EC 2.7.1.107), encoded by apr:Apre_0330 or bdn:BBDE_0462.
- CoA + 2 H+ + 1,2-diacyl-sn-glycerol 3-phosphate <-> 1-Acyl-sn-glycerol 3-phosphate + Acyl-CoA in the cytosol. Acyl-Coa:1-Acyl-Sn-Glycerol-3-Phosphate 2-O-Acyltransferase (EC 2.3.1.51), encoded by aey:CDG81_06980 or gvg:HMPREF0421_20601.
- H2O + 1,2-Diacyl-sn-glycerol <-> Glyceride + Carboxylic acid + H+ in the cytosol. Diacylglycerol Acylhydrolase (EC 3.1.1.3, 3.1.1.79), encoded by pbw:D172_005850.

Subsystem: Glycerolipid metabolism